Arginine and proline metabolism in Clostridioides difficile 70 100 2010
Subsystem of AGORA2 Clostridioides difficile 70 100 2010, a genome-scale metabolic model of Clostridioides difficile 70 100 2010, version 2.01. It holds 27 reactions and 58 genes.

reaction | equation | compartment | EC | gene rule | PMID
1P4H2CBXLAH: 1-Pyrroline-4-hydroxy-2-carboxylate aminohydrolase (decyclizing) | 1-Pyrroline-4-hydroxy-2-carboxylate + H2O + H+ ⇌ 2,5-Dioxopentanoate + Ammonium | cytosol | 3.5.4.22 | HMPREF9945_RS03995 | -
5DOAN: 5-deoxyadenosine nuclosidase | 5-Deoxyadenosine + H2O → 5-deoxyribose + Adenine | cytosol | - | - | -
ACOCT: N-acetylornithine carbamoyltransferase | N(2)-acetyl-L-ornithine + Carbamoyl phosphate → N-Acetyl-L-citrulline + phosphate | cytosol | 2.1.3.9 | WP_003430702.1 or KNZ77_RS17410 [WP_003437821.1] or KNZ77_RS17415 [WP_003421354.1] or WP_003430704.1 | -
ACOTA: acetylornithine transaminase | N(2)-acetyl-L-ornithine + 2-Oxoglutarate ⇌ 2-acetamido-5-oxopentanoate + L-glutamate | cytosol | 2.6.1.11 | 1002369.4.677_7.peg | -
ORNTAC: ornithine transacetylase | N(2)-acetyl-L-ornithine + L-glutamate ⇌ N-acetyl-L-glutamate(2-) + Ornithine | cytosol | 2.3.1.35 | 1002369.4.1117_17.peg | -
ACGK: acetylglutamate kinase | N-acetyl-L-glutamate(2-) + ATP → N-acetyl-L-gamma-glutamyl phosphate(3-) + ADP | cytosol | 2.7.2.8 | 1002369.4.678_19_1.peg | -
ARGAMDTR: L-Arginine:glycine amidinotransferase | 4-Aminobutanoate + L-arginine ⇌ 4-Guanidinobutanoate + Ornithine | cytosol | - | fsa [WP_003423115.1] or KNZ77_RS15355 [WP_003440006.1] or HMPREF9945_RS16835 or HMPREF9945_RS01985 or HMPREF9945_RS02670 | -
ORNCD: ornithine cyclodeaminase | Ornithine → Ammonium + L-proline | cytosol | 4.3.1.12 | 1002369.4.1181.peg or 1002369.4.2575.peg | -
P5CRyr: L-ProlineNADP+ 5-oxidoreductase | NADP+ + L-proline ⇌ 1-Pyrroline-5-carboxylate + 2 H+ + NADPH | cytosol | 1.5.1.2 | WP_003435641.1 or HMPREF9945_RS13305 or HMPREF9945_RS16680 or proC [WP_003434098.1] | -
P5CR: Pyrroline-5-Carboxylate Reductase | 1-Pyrroline-5-carboxylate + 2 H+ + NADPH → NADP+ + L-proline | cytosol | 1.5.1.2 | - | -
PRO1x: L-ProlineNAD+ 5-Oxidoreductase | NAD+ + L-proline → 1-Pyrroline-5-carboxylate + 2 H+ + NADH | cytosol | 1.5.1.2, 1.5.99.8 | proC [WP_003434098.1] or HMPREF9945_RS16680 or HMPREF9945_RS13305 or WP_003435641.1 | -
PROD2: Proline Dehydrogenase | FAD + L-proline → 1-Pyrroline-5-carboxylate + FADH2 + H+ | cytosol | 1.5.-.-, 1.5.99.8 | - | -
PROLR: proline racemase | L-proline ⇌ D-proline | cytosol | 5.1.1.4 | KNZ77_RS16095 [WP_003422090.1] or HMPREF9945_RS13085 | -
5APTLPO: 5-Aminopentanoate:lipoate oxidoreductase (cyclizing) | 5-Aminopentanoate + Lipoate ⇌ dihydrolipoate + H+ + D-proline | cytosol | 1.4.1.12, 1.21.4.1 | (HMPREF9945_RS13110 or HMPREF9945_RS13105) or (HMPREF9945_RS13095 or HMPREF9945_RS13120 or HMPREF9945_RS13100) or (HMPREF9945_RS13100 or HMPREF9945_RS13120 or HMPREF9945_RS13095) | -
PRO_DR: D-proline reductase | H+ + NADH + D-proline → 5-Aminopentanoate + NAD+ | cytosol | 1.21.4.1 | - | -
ADMDC: Adenosylmethionine Decarboxylase | S-Adenosyl-L-methionine + H+ → S-Adenosylmethioninamine + CO2 | cytosol | 4.1.1.50 | HMPREF9945_RS09460 | -
ALPHNH: allophanate hydrolase | Allophanate + H2O + 3 H+ → 2 CO2 + 2 Ammonium | cytosol | 3.5.1.54 | (pxpB [WP_009889166.1] or WP_003438472.1) or (HMPREF9945_RS06160 and HMPREF9945_RS06165) | -
ARGDC: arginine decarboxylase | L-arginine + H+ → agmatinium(2+) + CO2 | cytosol | 4.1.1.19 | KNZ77_RS04770 [WP_003437158.1] or KNZ77_RS17865 [WP_003435882.1] or HMPREF9945_RS09455 | -
AGMT: agmatinase | agmatinium(2+) + H2O → Putrescine + Urea | cytosol | 3.5.3.11 | WP_003437151.1 or HMPREF9945_RS09470 | -
PSCNABT: Spermidine:putrescine 4-aminobutyltransferase | Putrescine + Spermidine ⇌ trimethylenediaminium + Homospermidine | cytosol | - | KNZ77_RS09020 [WP_003439438.1] | -
CRTNIH: Creatinine iminohydrolase | creatinine + H2O + H+ ⇌ N-Methylhydantoin + Ammonium | cytosol | - | HMPREF9945_RS03985 | -
EHGLAT: L-Erythro-4-Hydroxyglutamate:2-Oxoglutarate Aminotransferase | 2-Oxoglutarate + erythro-4-hydroxy-L-glutamate(1-) → 4-hydroxy-2-oxoglutarate(2-) + L-glutamate | cytosol | 2.6.1.1 | HMPREF9945_RS11725 or KNZ77_RS06500 [WP_003438357.1] or KNZ77_RS13990 [WP_003436139.1] or HMPREF9945_RS02200 or HMPREF9945_RS10885 or KNZ77_RS00985 [WP_003436323.1] or HMPREF9945_RS06060 or KNZ77_RS11690 [WP_004454678.1] or HMPREF9945_RS11110 or HMPREF9945_RS02355 or HMPREF9945_RS08290 or HMPREF9945_RS07665 or HMPREF9945_RS01715 or HMPREF9945_RS06415 or HMPREF9945_RS01180 | -
GGGABADr: gamma-glutamyl-gamma aminobutyric acid dehydrogenase | gamma-glutamyl-gamma-butyraldehyde + H2O + NADP+ ⇌ gamma-glutamyl-gamma aminobutyric acid + 2 H+ + NADPH | cytosol | 1.2.1.- | WP_003438805.1 or HMPREF9945_RS05605 | -
GGGABARr: Gamma-glutamyl-gamma aminobutyric acid dehydrogenase, NAD | gamma-glutamyl-gamma-butyraldehyde + H2O + NAD+ ⇌ gamma-glutamyl-gamma aminobutyric acid + 2 H+ + NADH | cytosol | 1.2.1.- | HMPREF9945_RS05605 or WP_003438805.1 | -
HYPD: Hydroxyproline dehydratase | trans-4-hydroxy-L-proline → 1-Pyrroline-5-carboxylate + H2O + H+ | cytosol | - | - | -
MTAN: methylthioadenosine nucleosidase | 5-Methylthioadenosine + H2O → 5-Methylthio-D-ribose + Adenine | cytosol | 3.2.2.16 | (HMPREF9945_RS00565 or HMPREF9945_RS00750 or HMPREF9945_RS0118030) and (HMPREF9945_RS00750 or HMPREF9945_RS00565 or HMPREF9945_RS0118030) | -
PROD3: Proline dehydrogenase (trans-4-Hydroxy-L-proline) | trans-4-hydroxy-L-proline + FAD ⇌ L-1-Pyrroline-3-hydroxy-5-carboxylate + FADH2 + H+ | cytosol | 1.5.99.8 | - | -